Carbohydrates and related molecules in an organism or community that the file does not name
Subsystem of SsalmonicidaATCC50377 (maureencarey/paradigm), a genome-scale metabolic model of an organism or community that the file does not name. It holds 21 reactions and 4 genes.
The model file names no subsystems; reactions are grouped by the subsystem or pathway that their identifiers have in BiGG, VMH, KEGG or MetaCyc, so a group may be only a fragment of its pathway.

- Dodecanal + H2O + NAD+ -> Dodecanoate (n-C12:0) + 2 H+ + NADH in the cytosol. Aldehyde dehydrogenase  dodecanal  NAD, encoded by SS50377_17068-t26_1-p1. MetaNetX MNXR95735.
- H2O + Heptadecanal + NAD+ -> 2 H+ + Heptadecanoate C170 + NADH in the cytosol. Aldehyde dehydrogenase  heptadecanal  NAD, encoded by SS50377_17068-t26_1-p1. MetaNetX MNXR95740.
- H2O + NAD+ + Propanal -> 2 H+ + NADH + Propionate (n-C3:0) in the cytosol. Aldehyde dehydrogenase  propanal  NAD, encoded by SS50377_17068-t26_1-p1. MetaNetX MNXR95751.
- Aminoacetaldehyde + H2O + NAD+ -> Glycine + H+ + NADH in the cytosol. Aldehyde dehydrogenase  aminoacetaldehyde  NAD, encoded by SS50377_17068-t26_1-p1. MetaNetX MNXR95752.
- H2O + S Methylmalonate semialdehyde + NAD+ -> 2 H+ + Methylmalonate + NADH in the cytosol. Aldehyde dehydrogenase  methylmalonate semialdehyde  NAD, encoded by SS50377_17068-t26_1-p1. MetaNetX MNXR95756.
- 1 4 alpha D Glucosyl n -> Glycogen C6H10O5 in the cytosol. 1 4 alpha glucan branching enzyme, encoded by SS50377_14945-t26_1-p1. MetaNetX MNXR100054.
- H2O + NAD+ + Undecanal -> 2 H+ + NADH + Undecanoate in the cytosol. Aldehyde dehydrogenase  undecanal  NAD (EC 1.2.1.19), encoded by SS50377_17068-t26_1-p1. MetaNetX MNXR95734.
- H2O + NAD+ + Tetradecanal -> 2 H+ + NADH + Tetradecanoate (n-C14:0) in the cytosol. Aldehyde dehydrogenase  tetradecanal  NAD, encoded by SS50377_17068-t26_1-p1. MetaNetX MNXR95737.
- H2O + NAD+ + Pentadecanal -> 2 H+ + NADH + Pentadecanoate C150 in the cytosol. Aldehyde dehydrogenase  pentadecanal  NAD, encoded by SS50377_17068-t26_1-p1. MetaNetX MNXR95738.
- H2O + NAD+ + Octadecanal -> 2 H+ + NADH + Octadecanoate (n-C18:0) in the cytosol. Aldehyde dehydrogenase  octadecanal  NAD, encoded by SS50377_17068-t26_1-p1. Rhea 44023, 44021; MetaNetX MNXR95741.
- H2O + NAD+ + Octanal -> 2 H+ + NADH + Octanoate (n-C8:0) in the cytosol. Aldehyde dehydrogenase  octanal  NAD (EC 1.2.1.3), encoded by SS50377_17068-t26_1-p1. Rhea 44100, 44103; MetaNetX MNXR95760.
- L-Arabinose + H+ + NADPH -> L Arabinitol + NADP+ in the cytosol. Arabinose reductase (EC 1.1.1.2, 1.1.1.21), encoded by SS50377_13549-t26_1-p1. MetaNetX MNXR95911.
- 2-Inosose + ATP -> ADP + Dihydroxyacetone phosphate + 2 H+ + Malonate semialdehyde in the cytosol. Inositol catabolic reactions  lumped, encoded by SS50377_10475-t26_1-p1. MetaNetX MNXR100843.
- H2O + Heptanal + NAD+ -> 2 H+ + Heptanoate + NADH in the cytosol. Aldehyde dehydrogenase  heptanal  NAD, encoded by SS50377_17068-t26_1-p1. Rhea 44109, 44108; MetaNetX MNXR95759.
- Decanal + H2O + NAD+ -> Decanoate (n-C10:0) + 2 H+ + NADH in the cytosol. Aldehyde dehydrogenase  decanal  NAD, encoded by SS50377_17068-t26_1-p1. MetaNetX MNXR95733.
- H2O + NAD+ + Tridecanal -> 2 H+ + NADH + Tridecanoate in the cytosol. Aldehyde dehydrogenase  tridecanal  NAD, encoded by SS50377_17068-t26_1-p1. MetaNetX MNXR95736.
- H2O + Hexadecanal + NAD+ -> 2 H+ + Hexadecanoate (n-C16:0) + NADH in the cytosol. Aldehyde dehydrogenase  hexadecanal  NAD (EC 1.2.1.3, 1.2.1.48), encoded by SS50377_17068-t26_1-p1. Rhea 33739, 33742; KEGG R01704; MetaNetX MNXR95739.
- H2O + Imidazole 4 acetaldehyde + NAD+ -> 2 H+ + Imidazole 4 acetate + NADH in the cytosol. Aldehyde dehydrogenase  NAD (EC 1.2.1.3), encoded by SS50377_17068-t26_1-p1. Rhea 31061, 31062; KEGG R04065; MetaNetX MNXR95745.
- H2O + NAD+ + Pentanal -> 2 H+ + NADH + Pentanoate in the cytosol. Aldehyde dehydrogenase  pentanal  NAD (EC 1.2.1.19, 1.2.1.24, 1.2.1.3), encoded by SS50377_17068-t26_1-p1. MetaNetX MNXR95757.
- H2O + Hexanal + NAD+ -> 2 H+ + Hexanoate (n-C6:0) + NADH in the cytosol. Aldehyde dehydrogenase  hexanal  NAD (EC 1.2.1.3, 1.2.1.36, 1.2.1.48), encoded by SS50377_17068-t26_1-p1. MetaNetX MNXR95758.
- H2O + NAD+ + Nonanal -> 2 H+ + NADH + Nonanoate in the cytosol. Aldehyde dehydrogenase  nonanal  NAD, encoded by SS50377_17068-t26_1-p1. MetaNetX MNXR95761.